Cardiolipin Biosynthesis CL(14:1(9Z)/15:1(9Z)/16:0/27:0) (PW010947)

Organism: Saccharomyces cerevisiae S288C
Source: YMDB

Reactions of these enzymes among the pathway's metabolites
1. PA(14:1(9Z)/15:1(9Z)) + Hydrogen Ion + Cytidine triphosphate => Pyrophosphate + CDP-DG(14:1(9Z)/15:1(9Z)); enzyme: Phosphatidate cytidylyltransferase (CDS1), Phosphatidate cytidylyltransferase, mitochondrial (TAM41)
2. CDP-DG(14:1(9Z)/15:1(9Z)) + Glycerol 3-phosphate => PGP(16:0/16:0) + Hydrogen Ion + Cytidine monophosphate; enzyme: CDP-diacylglycerol--glycerol-3-phosphate 3-phosphatidyltransferase (PGS1)
3. PGP(16:0/16:0) + water => phosphate + PG(16:0/16:0); enzyme: Phosphatidylglycerophosphatase GEP4, mitochondrial (GEP4)
4. PG(16:0/16:0) + CDP-DG(16:0/27:0) => Cytidine monophosphate + Hydrogen Ion + CL(14:1(9Z)/15:1(9Z)/16:0/27:0); enzyme: Cardiolipin synthase (CRD1)
5. CL(14:1(9Z)/15:1(9Z)/16:0/27:0) => 1-MLCL(0:0/14:1(9Z)/15:1(9Z)/16:0); enzyme: Cld1p (N1P9W4)
6. 2-MLCL(14:1(9Z)/15:1(9Z)/16:0/0:0) => CL(14:1(9Z)/15:1(9Z)/16:0/27:0); enzyme: Taz1p (N1NWI7)

Proteins
Probable 1-acyl-sn-glycerol-3-phosphate acyltransferase (SLC1, YDL052C, P33333); Glycerol-3-phosphate O-acyltransferase 1 (GPT1, YBL011W, P32784); Glycerol-3-phosphate O-acyltransferase 2 (GPT2, YKR067W, P36148); Lysophospholipid acyltransferase (ALE1, YOR175C, Q08548); CDP-diacylglycerol--glycerol-3-phosphate 3-phosphatidyltransferase (PGS1, YCL004W, P25578); Phosphatidate cytidylyltransferase (CDS1, YBR029C, P38221); Cardiolipin synthase (CRD1, YDL142C, Q07560); Lipase 5 (TGL5, YOR081C, Q12043); Lipase 4 (TGL4, YKR089C, P36165); Phosphatidylglycerophosphatase GEP4, mitochondrial (GEP4, YHR100C, P38812); Taz1p (N1NWI7); Cld1p (N1P9W4); Mitochondrial distribution and morphology protein 35 (MDM35, YKL053C-A, O60200); Mitochondrial distribution and morphology protein 10 (MDM10, YAL010C, P18409); Maintenance of mitochondrial morphology protein 1 (MMM1, YLL006W, P41800); Mitochondrial distribution and morphology protein 34 (MDM34, YGL219C, P53083); Phosphatidate cytidylyltransferase, mitochondrial (TAM41, YGR046W, P53230); Protein UPS1, mitochondrial (UPS1, YLR193C, Q05776); Lysophosphatidic acid:oleoyl-CoA acyltransferase 1 (LOA1, YPR139C, Q06508); Mitochondrial distribution and morphology protein 12 (MDM12, YOL009C, Q92328)

Metabolites
Coenzyme A; Glycerol 3-phosphate; Pyrophosphate; LPA(16:0/0:0); Cytidine triphosphate; Palmityl-CoA; Dihydroxyacetone phosphate; Cytidine monophosphate; NADPH; NADP; hexadec-2-enoyl-CoA; palmitoyl-CoA; hydron; water; phosphate; PA(16:0/16:1(9Z)); CL(14:1(9Z)/15:1(9Z)/16:0/27:0); 1-MLCL(0:0/14:1(9Z)/15:1(9Z)/16:0); 2-MLCL(14:1(9Z)/15:1(9Z)/16:0/0:0); CDP-DG(14:1(9Z)/15:1(9Z)); CDP-DG(16:0/27:0); PA(14:1(9Z)/15:1(9Z)); PGP(16:0/16:0); PG(16:0/16:0); Glycerone phosphate